Phosphatidylcholine Biosynthesis PC(22:2(13Z,16Z)/20:2(11Z,14Z)) (SMP0014867, PW015738)

Organism: Homo sapiens
Category: Metabolite Pathway / Metabolic

Description:
Phosphatidylcholines (PC) are a class of phospholipids that incorporate a phosphocholine headgroup into a diacylglycerol backbone. They are the most abundant phospholipid in eukaryotic cell membranes and has both structural and signalling roles. In eukaryotes, there exist two phosphatidylcholine biosynthesis pathways: the Kennedy pathway and the methylation pathway. The Kennedy pathway begins with the direct phosphorylation of free choline into phosphocholine followed by conversion into CDP-choline and subsequently phosphatidylcholine. It is the major synthesis route in animals. The methylation pathway involves the 3 successive methylations of phosphatidylethanolamine to form phosphatidylcholine. The first reaction of the Kennedy pathway involves the cytosol-localized enzyme choline/ethanolamine kinase catalyzing the conversion of choline into phosphocholine. Second, choline-phosphate cytidylyltransferase, localized to the endoplasmic reticulum membrane, catalyzes the conversion of phosphocholine to CDP-choline. Last, choline/ethanolaminephosphotransferase catalyzes phosphatidylcholine biosynthesis from CDP-choline. It requires either magnesium or manganese ions as cofactors. A parallel Kennedy pathway forms phosphatidylethanolamine from ethanolamine - the only difference being a different enzyme, ethanolamine-phosphate cytidylyltransferase, catalyzing the second step. Phosphatidylethanolamine is also synthesized from phosphatidylserine in the mitochondrial membrane by phosphatidylserine decarboxylase. Phosphatidylethanolamine funnels into the methylation pathway in which phosphatidylethanolamine N-methyltransferase (PEMT) then catalyzes three sequential N-methylation steps to convert phosphatidylethanolamine to phosphatidylcholine. PEMT uses S-adenosyl-L-methionine as a methyl donor.

Steps:
1. PS(22:2(13Z,16Z)/20:2(11Z,14Z)) => Carbon dioxide + PE(22:2(13Z,16Z)/20:2(11Z,14Z)); catalysed by Phosphatidylserine decarboxylase proenzyme (PISD)
2. PE(22:2(13Z,16Z)/20:2(11Z,14Z)) + S-Adenosylmethionine => PE-NMe(22:2(13Z,16Z)/20:2(11Z,14Z)) + S-Adenosylhomocysteine; catalysed by Phosphatidylethanolamine N-methyltransferase (PEMT)
3. PE-NMe(22:2(13Z,16Z)/20:2(11Z,14Z)) + S-Adenosylmethionine => S-Adenosylhomocysteine + PE-NMe2(22:2(13Z,16Z)/20:2(11Z,14Z)); catalysed by Phosphatidylethanolamine N-methyltransferase (PEMT); EC 2.1.1.71
4. PE-NMe2(22:2(13Z,16Z)/20:2(11Z,14Z)) + S-Adenosylmethionine => PC(22:2(13Z,16Z)/20:2(11Z,14Z)) + S-Adenosylhomocysteine; catalysed by Phosphatidylethanolamine N-methyltransferase (PEMT); EC 2.1.1.71
5. Ethanolamine + Adenosine triphosphate => Adenosine diphosphate + Hydrogen Ion + O-Phosphoethanolamine; catalysed by Choline kinase alpha (CHKA); EC 2.7.1.82
6. Cytidine triphosphate + O-Phosphoethanolamine => CDP-Ethanolamine + Pyrophosphate; catalysed by Ethanolamine-phosphate cytidylyltransferase (PCYT2); EC 2.7.7.14
7. CDP-Ethanolamine + DG(22:2(13Z,16Z)/20:2(11Z,14Z)/0:0) => Cytidine monophosphate + PE(22:2(13Z,16Z)/20:2(11Z,14Z)); catalysed by Choline/ethanolaminephosphotransferase 1 (CEPT1)
8. Choline + Adenosine triphosphate => Adenosine diphosphate + Phosphorylcholine; catalysed by Choline kinase alpha (CHKA)
9. Cytidine triphosphate + Phosphorylcholine => CDP-Choline + Pyrophosphate; catalysed by Choline-phosphate cytidylyltransferase A (PCYT1A); EC 2.7.7.15
10. CDP-Choline + DG(22:2(13Z,16Z)/20:2(11Z,14Z)/0:0) => Cytidine monophosphate + PC(22:2(13Z,16Z)/20:2(11Z,14Z)) + Hydrogen Ion; catalysed by Choline/ethanolaminephosphotransferase 1 (CEPT1)

Proteins:
Phosphatidylethanolamine N-methyltransferase (PEMT, Q9UBM1); Phosphatidylserine decarboxylase proenzyme (PISD, Q9UG56); Ethanolamine-phosphate cytidylyltransferase (PCYT2, Q99447); Choline/ethanolaminephosphotransferase 1 (CEPT1, Q9Y6K0); Choline kinase alpha (CHKA, P35790); Choline-phosphate cytidylyltransferase A (PCYT1A, P49585)

Metabolites:
Adenosine diphosphate; Adenosine triphosphate; CDP-Choline; CDP-Ethanolamine; Carbon dioxide; Choline; Cytidine monophosphate; Cytidine triphosphate; DG(22:2(13Z,16Z)/20:2(11Z,14Z)/0:0); Ethanolamine; Hydrogen Ion; O-Phosphoethanolamine; PC(22:2(13Z,16Z)/20:2(11Z,14Z)); PE(22:2(13Z,16Z)/20:2(11Z,14Z)); PE-NMe(22:2(13Z,16Z)/20:2(11Z,14Z)); PE-NMe2(22:2(13Z,16Z)/20:2(11Z,14Z)); PS(22:2(13Z,16Z)/20:2(11Z,14Z)); Phosphorylcholine; Pyrophosphate; S-Adenosylhomocysteine; S-Adenosylmethionine

References:
PMID 19915674, PMID 22791820, PMID 10893425, PMID 24387990, PMID 24387991, PMID 7918629, PMID 9083101, PMID 14702039